R_intestinalis_L182 (cumbof/muODE): ethylene glycol degradation
Organism: an organism or community that the file does not name
4 reactions and 2 genes.

1. 1,2-Ethanediol:NAD+ oxidoreductase, EC 1.1.1.77
   NAD + 1,2-Ethanediol <=> H+ + NADH + Glycolaldehyde  (cytosol)
   Genes: LR027880_1_1262 or LR027880_1_2619

2. Propane-1,2-diol:NAD+ oxidoreductase, EC 1.1.1.77
   NAD + 1,2-Propanediol <=> H+ + NADH + L-Lactaldehyde  (cytosol)
   Genes: LR027880_1_1262 or LR027880_1_2619

3. (S)-Propane-1,2-diol:NAD+ oxidoreductase, EC 1.1.1.77
   NAD + (2S)-propane-1,2-diol <=> H+ + NADH + L-Lactaldehyde  (cytosol)
   Genes: LR027880_1_1262 or LR027880_1_2619

4. (R)-Propane-1,2-diol:NAD+ oxidoreductase, EC 1.1.1.77
   NAD + (R)-1,2-Propanediol <=> H+ + NADH + D-Lactaldehyde  (cytosol)
   Genes: LR027880_1_1262 or LR027880_1_2619